Lactobacillus paracasei COM0101 (Tjmoutinho/Lactobacillus): Nicotinate and nicotinamide metabolism
Organism: Lacticaseibacillus paracasei COM0101
10 reactions and 9 genes.
The model file names no subsystems; reactions are grouped by the subsystem or pathway that their identifiers have in BiGG, VMH, KEGG or MetaCyc, so a group may be only a fragment of its pathway.

reaction | equation | compartment | EC | gene rule | PMID
N-Ribosylnicotinamide:orthophosphate ribosyltransferase | Phosphate + N-Ribosylnicotinamide <=> H+ + Nicotinamide + Ribose 1-phosphate | cytosol | 2.4.2.1 | 1226299_._3_._peg_._1547 | -
Nicotinamide amidohydrolase | H2O + Nicotinamide => NH3 + Niacin | cytosol | 3.5.1.19, 3.5.1.4 | 1226299_._3_._peg_._647 | -
Nicotinate D-ribonucleoside:orthophosphate ribosyltransferase | Phosphate + Nicotinate D-ribonucleoside <=> H+ + Niacin + Ribose 1-phosphate | cytosol | 2.4.2.1 | 1226299_._3_._peg_._1547 | -
Nicotinate D-ribonucleotide:diphosphate phosphoribosyltransferase | PPi + Nicotinate ribonucleotide <=> PRPP + Niacin | cytosol | 2.4.2.11 | 1226299_._3_._peg_._1029 or 1226299_._3_._peg_._646 | -
Nicotinate-nucleotide:pyrophosphate phosphoribosyltransferase (carboxylating) | H+ + PRPP + Quinolinate => CO2 + PPi + Nicotinate ribonucleotide | cytosol | 2.4.2.19 | 1226299_._3_._peg_._1510 | -
ATP:nicotinamide-nucleotide adenylyltransferase | ATP + Nicotinate ribonucleotide <=> PPi + Deamido-NAD | cytosol | 2.7.7.1, 2.7.7.18 | 1226299_._3_._peg_._1346 or 1226299_._3_._peg_._1346 | -
deamido-NAD+:ammonia ligase (AMP-forming) | ATP + NH3 + Deamido-NAD => NAD + PPi + AMP + 2 H+ | cytosol | 6.3.1.5, 6.3.5.1 | 1226299_._3_._peg_._1027 | -
ATP:N-ribosylnicotinamide 5'-phosphotransferase | ATP + N-Ribosylnicotinamide <=> ADP + H+ + Nicotinamide ribonucleotide | cytosol | 2.7.1.22 | 1226299_._3_._peg_._1097 | -
ATP:nicotinamide-nucleotide adenylyltransferase | ATP + Nicotinamide ribonucleotide <=> NAD + PPi | cytosol | 2.7.7.1, 2.7.7.18 | 1226299_._3_._peg_._1346 | -
ATP:NAD+ 2'-phosphotransferase | ATP + NAD <=> NADP + ADP + H+ | cytosol | 2.7.1.23 | 1226299_._3_._peg_._2217 | -

Genes: 1226299_._3_._peg_._1510, 1226299_._3_._peg_._647, 1226299_._3_._peg_._1346, 1226299_._3_._peg_._1547, 1226299_._3_._peg_._1029, 1226299_._3_._peg_._646, 1226299_._3_._peg_._1097, 1226299_._3_._peg_._2217, 1226299_._3_._peg_._1027